A KEGG organism pathway
Organism: Microvirga sp. 17 mud 1-3 (Prokaryotes > Bacteria > Alphaproteobacteria > Microvirga) (part 2 of 8)
Projected from a reference pathway through KEGG orthologs, so not all of it need apply to this organism.

Reaction sequence 9:
5. UDP-N-acetyl-alpha-D-glucosamine <=> UDP-N-acetyl-3-(1-carboxyvinyl)-D-glucosamine. Phosphoenolpyruvate + UDP-N-acetyl-alpha-D-glucosamine <=> UDP-N-acetyl-3-(1-carboxyvinyl)-D-glucosamine + Orthophosphate (R00660, EC 2.5.1.7). Catalysed by UDP-N-acetylglucosamine 1-carboxyvinyltransferase: murA (C4E04_16355).
6. UDP-N-acetyl-3-(1-carboxyvinyl)-D-glucosamine <=> UDP-N-acetylmuramate. UDP-N-acetylmuramate + NAD+ <=> UDP-N-acetyl-3-(1-carboxyvinyl)-D-glucosamine + NADH + H+ (R03191, EC 1.3.1.98). Catalysed by UDP-N-acetylmuramate dehydrogenase: C4E04_06580. Alternatively: UDP-N-acetylmuramate + NADP+ <=> UDP-N-acetyl-3-(1-carboxyvinyl)-D-glucosamine + NADPH + H+ (R03192, EC 1.3.1.98). Catalysed by UDP-N-acetylmuramate dehydrogenase: C4E04_06580.

Reaction sequence 10:
1. Chorismate <=> Anthranilate. Chorismate + Ammonia <=> Anthranilate + Pyruvate + H2O (R00985, EC 4.1.3.27). Catalysed by anthranilate synthase component I: trpE (C4E04_09920); anthranilate synthase component II: C4E04_09915. Alternatively: Chorismate + L-Glutamine <=> Anthranilate + Pyruvate + L-Glutamate (R00986, EC 4.1.3.27). Catalysed by anthranilate synthase component I: trpE; anthranilate synthase component II: C4E04_09915.
2. Anthranilate <=> N-(5-Phospho-D-ribosyl)anthranilate. N-(5-Phospho-D-ribosyl)anthranilate + Diphosphate <=> Anthranilate + 5-Phospho-alpha-D-ribose 1-diphosphate (R01073, EC 2.4.2.18). Catalysed by anthranilate phosphoribosyltransferase: trpD (C4E04_09910).
3. N-(5-Phospho-D-ribosyl)anthranilate <=> 1-(2-Carboxyphenylamino)-1-deoxy-D-ribulose 5-phosphate (R03509, EC 5.3.1.24). Catalysed by phosphoribosylanthranilate isomerase: C4E04_19525.
4. 1-(2-Carboxyphenylamino)-1-deoxy-D-ribulose 5-phosphate <=> Indoleglycerol phosphate. 1-(2-Carboxyphenylamino)-1-deoxy-D-ribulose 5-phosphate <=> Indoleglycerol phosphate + CO2 + H2O (R03508, EC 4.1.1.48). Catalysed by indole-3-glycerol phosphate synthase: C4E04_09905.
5. Indoleglycerol phosphate <=> L-Tryptophan. L-Serine + Indoleglycerol phosphate <=> L-Tryptophan + D-Glyceraldehyde 3-phosphate + H2O (R02722, EC 4.2.1.20). Catalysed by tryptophan synthase alpha chain: C4E04_19515; tryptophan synthase beta chain: trpB (C4E04_19520).

Reaction sequence 11:
1. L-Glutamate <=> N-Acetyl-L-glutamate. Acetyl-CoA + L-Glutamate <=> CoA + N-Acetyl-L-glutamate (R00259, EC 2.3.1.1). Catalysed by glutamate N-acetyltransferase / amino-acid N-acetyltransferase: C4E04_02810.
2. N-Acetyl-L-glutamate <=> N-Acetyl-L-glutamate 5-phosphate. ATP + N-Acetyl-L-glutamate <=> ADP + N-Acetyl-L-glutamate 5-phosphate (R02649, EC 2.7.2.8). Catalysed by acetylglutamate kinase: argB (C4E04_04360).
3. N-Acetyl-L-glutamate 5-phosphate <=> N-Acetyl-L-glutamate 5-semialdehyde. N-Acetyl-L-glutamate 5-semialdehyde + Orthophosphate + NADP+ <=> N-Acetyl-L-glutamate 5-phosphate + NADPH + H+ (R03443, EC 1.2.1.38). Catalysed by N-acetyl-gamma-glutamyl-phosphate reductase: argC (C4E04_11175).
4. N-Acetyl-L-glutamate 5-semialdehyde <=> N-Acetylornithine. N-Acetylornithine + 2-Oxoglutarate <=> N-Acetyl-L-glutamate 5-semialdehyde + L-Glutamate (R02283, EC 2.6.1.11). Catalysed by acetylornithine/N-succinyldiaminopimelate aminotransferase: C4E04_16840.
5. N-Acetylornithine <=> L-Ornithine. N-Acetylornithine + H2O <=> Acetate + L-Ornithine (R00669, EC 3.5.1.16). Catalysed by acetylornithine deacetylase: argE (C4E04_03220), argE (C4E04_10130), argE (C4E04_16825). Alternatively: N-Acetylornithine + L-Glutamate <=> L-Ornithine + N-Acetyl-L-glutamate (R02282, EC 2.3.1.35). Catalysed by glutamate N-acetyltransferase / amino-acid N-acetyltransferase: C4E04_02810.

Reaction sequence 12:
1. Acetyl-CoA + Oxaloacetate <=> Citrate. Reaction R00351 (C4E04_06785, C4E04_06790, gltA), as in step 1 of reaction sequence 2.
2. Citrate <=> cis-Aconitate. Reaction R01325 (acnA), as in step 2 of reaction sequence 2.
3. cis-Aconitate <=> Isocitrate. Reaction R01900 (acnA), as in step 2 of reaction sequence 2.
4. Isocitrate <=> Glyoxylate. Isocitrate <=> Succinate + Glyoxylate (R00479, EC 4.1.3.1). Catalysed by isocitrate/methylisocitrate lyase: C4E04_01845.
5. Acetyl-CoA + Glyoxylate <=> (S)-Malate. (S)-Malate + CoA <=> Acetyl-CoA + H2O + Glyoxylate (R00472, EC 2.3.3.9). Catalysed by malate synthase: C4E04_15685.
6. (S)-Malate <=> Oxaloacetate. Reaction R00342 (mdh), as in step 10 of reaction sequence 2.

Reaction sequence 13:
1. UDP <=> dUDP. Reaction R02018 (C4E04_06240, C4E04_09005, C4E04_06235), as in step 7 of reaction sequence 7.
2. dUDP <=> dUTP. Reaction R02331 (C4E04_12510), as in step 8 of reaction sequence 7.
3. dUTP <=> dUMP. dUTP + H2O <=> dUMP + Diphosphate (R02100, EC 3.6.1.23). Catalysed by dUTP diphosphatase: C4E04_01645, C4E04_11805.
4. dUMP <=> dTMP. dUMP + 5,10-Methylenetetrahydrofolate <=> Dihydrofolate + dTMP (R02101, EC 2.1.1.45). Catalysed by thymidylate synthase: C4E04_05655.
5. dTMP <=> dTDP. ATP + dTMP <=> ADP + dTDP (R02094, EC 2.7.4.9). Catalysed by dTMP kinase: C4E04_10035.
6. dTDP <=> dTTP. ATP + dTDP <=> ADP + dTTP (R02093, EC 2.7.4.6). Catalysed by nucleoside-diphosphate kinase: C4E04_12510.

Reaction sequence 14 (genes listed for only part of it):
1. AMP <=> IMP. Reaction R00181. No gene is listed for this step.
2. IMP <=> Inosine. IMP + H2O <=> Inosine + Orthophosphate (R01126, EC 3.1.3.5). Catalysed by 5'/3'-nucleotidase: C4E04_07030, C4E04_12345; 5'-nucleotidase / UDP-sugar diphosphatase: C4E04_17545.
3. From the substrate of step 1: AMP <=> Adenosine. AMP + H2O <=> Adenosine + Orthophosphate (R00183, EC 3.1.3.5). Catalysed by 5'/3'-nucleotidase: C4E04_07030, C4E04_12345; 5'-nucleotidase / UDP-sugar diphosphatase: C4E04_17545.
4. Adenosine <=> Inosine. Adenosine + H2O <=> Inosine + Ammonia (R01560, EC 3.5.4.4). Catalysed by purine-nucleoside/S-methyl-5'-thioadenosine phosphorylase / adenosine deaminase: pgeF (C4E04_05225).
5. Inosine <=> Hypoxanthine. Inosine + Orthophosphate <=> Hypoxanthine + alpha-D-Ribose 1-phosphate (R01863, EC 2.4.2.1). Catalysed by purine-nucleoside phosphorylase: C4E04_15525; purine-nucleoside/S-methyl-5'-thioadenosine phosphorylase / adenosine deaminase: pgeF.
6. Hypoxanthine <=> Xanthine. Hypoxanthine + NAD+ + H2O <=> Xanthine + NADH + H+ (R01768, EC 1.17.1.4). Catalysed by xanthine dehydrogenase small subunit: xdhA (C4E04_13995); xanthine dehydrogenase large subunit: xdhB (C4E04_13990).
7. Xanthine <=> Urate. Xanthine + NAD+ + H2O <=> Urate + NADH + H+ (R02103, EC 1.17.1.4). Catalysed by xanthine dehydrogenase small subunit: xdhA; xanthine dehydrogenase large subunit: xdhB.

Reaction sequence 15:
1. IMP <=> Xanthosine 5'-phosphate. IMP + NAD+ + H2O <=> Xanthosine 5'-phosphate + NADH + H+ (R01130, EC 1.1.1.205). Catalysed by IMP dehydrogenase: C4E04_11365.
2. Xanthosine 5'-phosphate <=> GMP. ATP + Xanthosine 5'-phosphate + Ammonia <=> AMP + Diphosphate + GMP (R01230, EC 6.3.5.2). Catalysed by GMP synthase (glutamine-hydrolysing): C4E04_01835, C4E04_11345, C4E04_17035. Alternatively: ATP + Xanthosine 5'-phosphate + L-Glutamine + H2O <=> AMP + Diphosphate + GMP + L-Glutamate (R01231, EC 6.3.5.2). Catalysed by GMP synthase (glutamine-hydrolysing): C4E04_01835, C4E04_11345, C4E04_17035.
3. GMP <=> GDP. ATP + GMP <=> ADP + GDP (R00332, EC 2.7.4.8). Catalysed by guanylate kinase: C4E04_12645.
4. GDP <=> GTP. ATP + GDP <=> ADP + GTP (R00330, EC 2.7.4.6). Catalysed by nucleoside-diphosphate kinase: C4E04_12510.

Reaction sequence 16:
1. UMP <=> UDP. ATP + UMP <=> ADP + UDP (R00158, EC 2.7.4.22). Catalysed by uridylate kinase: C4E04_09385.
2. UDP <=> UTP. ATP + UDP <=> ADP + UTP (R00156, EC 2.7.4.6). Catalysed by nucleoside-diphosphate kinase: C4E04_12510.
3. UTP <=> CTP. ATP + UTP + Ammonia <=> ADP + Orthophosphate + CTP (R00571, EC 6.3.4.2). Catalysed by CTP synthase: C4E04_09940. Alternatively: ATP + UTP + L-Glutamine + H2O <=> ADP + Orthophosphate + CTP + L-Glutamate (R00573, EC 6.3.4.2). Catalysed by CTP synthase: C4E04_09940.
4. CTP <=> CDP. ATP + CDP <=> ADP + CTP (R00570, EC 2.7.4.6). Catalysed by nucleoside-diphosphate kinase: C4E04_12510.

Reaction sequence 17:
1. D-Glucuronate <=> D-Fructuronate (R01482, EC 5.3.1.12). Catalysed by glucuronate isomerase: C4E04_15725.
2. D-Fructuronate <=> D-Mannonate. D-Mannonate + NAD+ <=> D-Fructuronate + NADH + H+ (R02454, EC 1.1.1.57). Catalysed by fructuronate reductase: C4E04_15700.
3. D-Mannonate <=> 2-Dehydro-3-deoxy-D-gluconate. D-Mannonate <=> 2-Dehydro-3-deoxy-D-gluconate + H2O (R05606, EC 4.2.1.8). Catalysed by mannonate dehydratase: C4E04_15695.
4. 2-Dehydro-3-deoxy-D-gluconate <=> 2-Dehydro-3-deoxy-6-phospho-D-gluconate. ATP + 2-Dehydro-3-deoxy-D-gluconate <=> ADP + 2-Dehydro-3-deoxy-6-phospho-D-gluconate (R01541, EC 2.7.1.45). Catalysed by 2-dehydro-3-deoxygluconokinase: C4E04_04985.
5. 2-Dehydro-3-deoxy-6-phospho-D-gluconate <=> Pyruvate + D-Glyceraldehyde 3-phosphate. 2-Dehydro-3-deoxy-6-phospho-D-gluconate <=> D-Glyceraldehyde 3-phosphate + Pyruvate (R05605, EC 4.1.2.14). Catalysed by 2-dehydro-3-deoxyphosphogluconate aldolase / (4S)-4-hydroxy-2-oxoglutarate aldolase: C4E04_17740.

Reaction sequence 18:
1. D-Fructose 6-phosphate + D-Glyceraldehyde 3-phosphate <=> D-Erythrose 4-phosphate + D-Xylulose 5-phosphate (R01067, EC 2.2.1.1). Catalysed by transketolase: C4E04_13710, C4E04_13715, tkt (C4E04_17225).
2. D-Erythrose 4-phosphate + D-Fructose 6-phosphate <=> Sedoheptulose 7-phosphate + D-Glyceraldehyde 3-phosphate. Sedoheptulose 7-phosphate + D-Glyceraldehyde 3-phosphate <=> D-Erythrose 4-phosphate + D-Fructose 6-phosphate (R08575, EC 2.2.1.2). Catalysed by transaldolase: tal (C4E04_18825).
3. Sedoheptulose 7-phosphate + D-Glyceraldehyde 3-phosphate <=> D-Ribose 5-phosphate + D-Xylulose 5-phosphate (R01641, EC 2.2.1.1). Catalysed by transketolase: C4E04_13710, C4E04_13715, tkt.
4. D-Xylulose 5-phosphate <=> D-Ribulose 5-phosphate. D-Ribulose 5-phosphate <=> D-Xylulose 5-phosphate (R01529, EC 5.1.3.1). Catalysed by ribulose-phosphate 3-epimerase: C4E04_10765.
5. D-Ribulose 5-phosphate <=> D-Ribose 5-phosphate. D-Ribose 5-phosphate <=> D-Ribulose 5-phosphate (R01056, EC 5.3.1.6). Catalysed by ribose 5-phosphate isomerase A: C4E04_05525; ribose 5-phosphate isomerase B: rpiB (C4E04_11335).

Reaction sequence 19:
1. Pantothenate <=> D-4'-Phosphopantothenate. ATP + Pantothenate <=> ADP + D-4'-Phosphopantothenate (R03018, EC 2.7.1.33). Catalysed by type I pantothenate kinase: C4E04_20555.
2. D-4'-Phosphopantothenate <=> (R)-4'-Phosphopantothenoyl-L-cysteine. CTP + D-4'-Phosphopantothenate + L-Cysteine <=> CMP + Diphosphate + (R)-4'-Phosphopantothenoyl-L-cysteine (R04231, EC 6.3.2.5). Catalysed by phosphopantothenoylcysteine decarboxylase / phosphopantothenate---cysteine ligase: coaBC (C4E04_01565).
3. (R)-4'-Phosphopantothenoyl-L-cysteine <=> Pantetheine 4'-phosphate. (R)-4'-Phosphopantothenoyl-L-cysteine <=> Pantetheine 4'-phosphate + CO2 (R03269, EC 4.1.1.36). Catalysed by phosphopantothenoylcysteine decarboxylase / phosphopantothenate---cysteine ligase: coaBC.
4. Pantetheine 4'-phosphate <=> Dephospho-CoA. ATP + Pantetheine 4'-phosphate <=> Diphosphate + Dephospho-CoA (R03035, EC 2.7.7.3). Catalysed by pantetheine-phosphate adenylyltransferase: C4E04_12040.
5. Dephospho-CoA <=> CoA. ATP + Dephospho-CoA <=> ADP + CoA (R00130, EC 2.7.1.24). Catalysed by dephospho-CoA kinase: C4E04_20485.

Reaction sequence 20:
1. GTP <=> (8S)-3',8-Cyclo-7,8-dihydroguanosine 5'-triphosphate. GTP + S-Adenosyl-L-methionine + Reduced acceptor <=> (8S)-3',8-Cyclo-7,8-dihydroguanosine 5'-triphosphate + 5'-Deoxyadenosine + L-Methionine + Acceptor (R09394, EC 4.1.99.22). Catalysed by GTP 3',8-cyclase: C4E04_05485.
2. (8S)-3',8-Cyclo-7,8-dihydroguanosine 5'-triphosphate <=> Precursor Z. (8S)-3',8-Cyclo-7,8-dihydroguanosine 5'-triphosphate + H2O <=> Precursor Z + Diphosphate (R11372, EC 4.6.1.17). Catalysed by cyclic pyranopterin monophosphate synthase: moaC (C4E04_09900).
3. Precursor Z <=> Molybdopterin. Precursor Z + 2 Thiocarboxy-[sulfur-carrier protein] <=> Molybdopterin + 2 Sulfur-carrier protein (R09395, EC 2.8.1.12). Catalysed by molybdopterin synthase catalytic subunit: C4E04_05175.
4. Molybdopterin <=> Adenylated molybdopterin. ATP + Molybdopterin <=> Diphosphate + Adenylated molybdopterin (R09726, EC 2.7.7.75). Catalysed by molybdopterin adenylyltransferase: moaB (C4E04_05720).
5. Adenylated molybdopterin <=> Molybdoenzyme molybdenum cofactor. Adenylated molybdopterin + Molybdate <=> Molybdoenzyme molybdenum cofactor + AMP + H2O (R09735, EC 2.10.1.1). Catalysed by molybdopterin molybdotransferase: C4E04_09895.

Reaction sequence 21:
1. IMP <=> N6-(1,2-Dicarboxyethyl)-AMP. GTP + IMP + L-Aspartate <=> GDP + Orthophosphate + N6-(1,2-Dicarboxyethyl)-AMP (R01135, EC 6.3.4.4). Catalysed by adenylosuccinate synthase: C4E04_17030.
2. N6-(1,2-Dicarboxyethyl)-AMP <=> AMP. N6-(1,2-Dicarboxyethyl)-AMP <=> Fumarate + AMP (R01083, EC 4.3.2.2). Catalysed by adenylosuccinate lyase: C4E04_10770.
3. AMP <=> ADP. ATP + AMP <=> 2 ADP (R00127, EC 2.7.4.3). Catalysed by adenylate kinase: C4E04_08095.
4. ADP <=> ATP. ATP + NDP <=> ADP + Nucleoside triphosphate (R00331, EC 2.7.4.6). Catalysed by nucleoside-diphosphate kinase: C4E04_12510.

Reaction sequence 22 (genes listed for only part of it):
1. L-Histidine <=> Urocanate. L-Histidine <=> Urocanate + Ammonia (R01168, EC 4.3.1.3). Catalysed by histidine ammonia-lyase: hutH (C4E04_12190), C4E04_18765.
2. Urocanate <=> 4-Imidazolone-5-propanoate. 4-Imidazolone-5-propanoate <=> Urocanate + H2O (R02914, EC 4.2.1.49). Catalysed by urocanate hydratase: C4E04_12195.
3. 4-Imidazolone-5-propanoate <=> N-Formimino-L-glutamate. 4-Imidazolone-5-propanoate + H2O <=> N-Formimino-L-glutamate (R02288, EC 3.5.2.7). Catalysed by imidazolonepropionase: C4E04_12185.
4. N-Formimino-L-glutamate <=> N-Formyl-L-glutamate. Reaction R02286. No gene is listed for this step.
5. N-Formyl-L-glutamate <=> L-Glutamate. Reaction R00525. No gene is listed for this step.
- Alternative to steps 4-5: N-Formimino-L-glutamate <=> L-Glutamate. N-Formimino-L-glutamate + H2O <=> L-Glutamate + Formamide (R02285, EC 3.5.3.8). Catalysed by formiminoglutamase: hutG (C4E04_15890).

Reaction sequence 23:
1. Glycine + Lipoylprotein <=> [Protein]-S8-aminomethyldihydrolipoyllysine + CO2 (R03425, EC 1.4.4.2). Catalysed by glycine cleavage system P protein (glycine dehydrogenase) subunit 1: C4E04_14630; glycine cleavage system P protein (glycine dehydrogenase) subunit 2: C4E04_14625.
2. [Protein]-S8-aminomethyldihydrolipoyllysine + Tetrahydrofolate <=> Dihydrolipoylprotein + 5,10-Methylenetetrahydrofolate + Ammonia (R04125, EC 2.1.2.10). Catalysed by glycine cleavage system T protein (aminomethyltransferase): C4E04_14645.
3. Dihydrolipoylprotein <=> Lipoylprotein. Dihydrolipoylprotein + NAD+ <=> Lipoylprotein + NADH + H+ (R03815, EC 1.8.1.4). Catalysed by dihydrolipoyl dehydrogenase: C4E04_02115, lpdA.
4. From the substrate of step 2: Glycine + Tetrahydrofolate <=> Ammonia + 5,10-Methylenetetrahydrofolate. Glycine + Tetrahydrofolate + NAD+ <=> 5,10-Methylenetetrahydrofolate + Ammonia + CO2 + NADH + H+ (R01221, EC 1.4.1.27). Catalysed by glycine cleavage system P protein (glycine dehydrogenase) subunit 1: C4E04_14630; glycine cleavage system P protein (glycine dehydrogenase) subunit 2: C4E04_14625; dihydrolipoyl dehydrogenase: C4E04_02115, lpdA; glycine cleavage system T protein (aminomethyltransferase): C4E04_14645; glycine cleavage system H protein: gcvH (C4E04_14640).

Reaction sequence 24:
1. 3-Methyl-2-oxobutanoic acid + Acetyl-CoA <=> alpha-Isopropylmalate. alpha-Isopropylmalate + CoA <=> Acetyl-CoA + 3-Methyl-2-oxobutanoic acid + H2O (R01213, EC 2.3.3.13). Catalysed by 2-isopropylmalate synthase: C4E04_05835, C4E04_13225.
2. alpha-Isopropylmalate => (2R,3S)-3-Isopropylmalate. alpha-Isopropylmalate <=> 2-Isopropylmaleate + H2O (R03968, EC 4.2.1.33). Catalysed by 3-isopropylmalate/(R)-2-methylmalate dehydratase large subunit: leuC (C4E04_00295); 3-isopropylmalate/(R)-2-methylmalate dehydratase small subunit: leuD (C4E04_00330). Then: (2R,3S)-3-Isopropylmalate <=> 2-Isopropylmaleate + H2O (R04001, EC 4.2.1.33). Catalysed by 3-isopropylmalate/(R)-2-methylmalate dehydratase large subunit: leuC; 3-isopropylmalate/(R)-2-methylmalate dehydratase small subunit: leuD.
3. (2R,3S)-3-Isopropylmalate <=> 4-Methyl-2-oxopentanoate. (2R,3S)-3-Isopropylmalate + NAD+ <=> (2S)-2-Isopropyl-3-oxosuccinate + NADH + H+ (R04426, EC 1.1.1.85). Catalysed by 3-isopropylmalate dehydrogenase: C4E04_06095, leuB (C4E04_19885). Then: 4-Methyl-2-oxopentanoate + CO2 <=> (2S)-2-Isopropyl-3-oxosuccinate (R01652). Non-enzymatic.

Reaction sequence 25 (genes listed for only part of it):
1. Acetyl-CoA <=> Malonyl-CoA. ATP + Acetyl-CoA + HCO3- <=> ADP + Orthophosphate + Malonyl-CoA (R00742, EC 6.4.1.2). Catalysed by acetyl-CoA carboxylase, biotin carboxylase subunit: accC (C4E04_09035); acetyl-CoA carboxylase carboxyl transferase subunit alpha: C4E04_02865; acetyl-CoA carboxylase carboxyl transferase subunit beta: C4E04_19510; acetyl-CoA carboxylase biotin carboxyl carrier protein: accB (C4E04_09040).
2. Malonyl-CoA <=> Malonyl-[acyl-carrier protein]. Malonyl-CoA + Acyl-carrier protein <=> CoA + Malonyl-[acyl-carrier protein] (R01626, EC 2.3.1.39). Catalysed by [acyl-carrier-protein] S-malonyltransferase: fabD (C4E04_12675).
3. From the substrate of step 1: Acetyl-CoA <=> Acetyl-[acyl-carrier protein]. Reaction R01624. No gene is listed for this step.
4. Acetyl-[acyl-carrier protein] + Malonyl-[acyl-carrier protein] <=> Acetoacetyl-[acp]. Reaction R04355 (C4E04_20260, fabF, C4E04_19740, C4E04_19745), as in step 1 of reaction sequence 1.
- Alternative to steps 3-4: Acetyl-CoA + Malonyl-[acyl-carrier protein] <=> Acetoacetyl-[acp]. Acetyl-CoA + Malonyl-[acyl-carrier protein] <=> Acetoacetyl-[acp] + CoA + CO2 (R10707, EC 2.3.1.180). Catalysed by 3-oxoacyl-[acyl-carrier-protein] synthase III: C4E04_09705.

Reaction sequence 26:
1. D-Glucose 1-phosphate <=> dTDP-glucose. dTTP + D-Glucose 1-phosphate <=> Diphosphate + dTDP-glucose (R02328, EC 2.7.7.24). Catalysed by glucose-1-phosphate thymidylyltransferase: rfbA (C4E04_13615).
2. dTDP-glucose <=> dTDP-4-oxo-6-deoxy-D-glucose. dTDP-glucose <=> dTDP-4-oxo-6-deoxy-D-glucose + H2O (R06513, EC 4.2.1.46). Catalysed by dTDP-glucose 4,6-dehydratase: rfbB (C4E04_13630).
3. dTDP-4-oxo-6-deoxy-D-glucose <=> dTDP-4-dehydro-beta-L-rhamnose (R06514, EC 5.1.3.13). Catalysed by dTDP-4-dehydrorhamnose 3,5-epimerase: rfbC (C4E04_13625).
4. dTDP-4-dehydro-beta-L-rhamnose <=> dTDP-L-rhamnose. dTDP-L-rhamnose + NADP+ <=> dTDP-4-dehydro-beta-L-rhamnose + NADPH + H+ (R02777, EC 1.1.1.133). Catalysed by dTDP-4-dehydrorhamnose reductase: rfbD (C4E04_13620).

Reaction sequence 27:
1. Octanoyl-[acp] <=> [Lipoyl-carrier protein E2]-N6-octanoyl-L-lysine. Octanoyl-[acp] + Lipoyl-carrier protein E2 <=> [Lipoyl-carrier protein E2]-N6-octanoyl-L-lysine + Acyl-carrier protein (R12427, EC 2.3.1.181). Catalysed by lipoyl(octanoyl) transferase: C4E04_08295.
2. [Lipoyl-carrier protein E2]-N6-octanoyl-L-lysine <=> Enzyme N6-(dihydrolipoyl)lysine. [Lipoyl-carrier protein E2]-N6-octanoyl-L-lysine + [Fe-S] cluster scaffold protein carrying a [4Fe-4S]2+ cluster + 2 S-Adenosyl-L-methionine + 2 Reduced [2Fe-2S] ferredoxin + 8 H+ <=> Enzyme N6-(dihydrolipoyl)lysine + [Fe-S] cluster scaffold protein + 2 Hydrogen sulfide + 4 Fe2+ + 2 L-Methionine + 2 5'-Deoxyadenosine + 2 Oxidized [2Fe-2S] ferredoxin (R12423, EC 2.8.1.8). Catalysed by lipoyl synthase: lipA (C4E04_10650).
3. From the substrate of step 1: Octanoyl-[acp] <=> [Glycine cleavage system H]-N6-octanoyl-L-lysine. Octanoyl-[acp] + Glycine cleavage system H <=> [Glycine cleavage system H]-N6-octanoyl-L-lysine + Acyl-carrier protein (R12428, EC 2.3.1.181). Catalysed by lipoyl(octanoyl) transferase: C4E04_08295.
4. [Glycine cleavage system H]-N6-octanoyl-L-lysine <=> Dihydrolipoylprotein. [Glycine cleavage system H]-N6-octanoyl-L-lysine + [Fe-S] cluster scaffold protein carrying a [4Fe-4S]2+ cluster + 2 S-Adenosyl-L-methionine + 2 Reduced [2Fe-2S] ferredoxin + 8 H+ <=> Dihydrolipoylprotein + [Fe-S] cluster scaffold protein + 2 Hydrogen sulfide + 4 Fe2+ + 2 L-Methionine + 2 5'-Deoxyadenosine + 2 Oxidized [2Fe-2S] ferredoxin (R12424, EC 2.8.1.8). Catalysed by lipoyl synthase: lipA.

Reaction sequence 28:
1. GMP <=> Guanosine. GMP + H2O <=> Guanosine + Orthophosphate (R01227, EC 3.1.3.5). Catalysed by 5'/3'-nucleotidase: C4E04_07030, C4E04_12345; 5'-nucleotidase / UDP-sugar diphosphatase: C4E04_17545.
2. Guanosine <=> Guanine. Guanosine + Orthophosphate <=> Guanine + alpha-D-Ribose 1-phosphate (R02147, EC 2.4.2.1). Catalysed by purine-nucleoside phosphorylase: C4E04_15525; purine-nucleoside/S-methyl-5'-thioadenosine phosphorylase / adenosine deaminase: pgeF.
3. Guanine <=> Xanthine. Guanine + H2O <=> Xanthine + Ammonia (R01676, EC 3.5.4.3). Catalysed by guanine deaminase: C4E04_10485, C4E04_13980.
4. Xanthine <=> Urate. Reaction R02103 (xdhA, xdhB), as in step 7 of reaction sequence 14.

Reaction sequence 29:
1. Ectoine <=> N(alpha)-Acetyl-L-2,4-diaminobutyrate. Ectoine + H2O <=> N(alpha)-Acetyl-L-2,4-diaminobutyrate (R09800, EC 3.5.4.44). Catalysed by ectoine hydrolase: doeA (C4E04_10105).
2. N(alpha)-Acetyl-L-2,4-diaminobutyrate <=> L-2,4-Diaminobutanoate. N(alpha)-Acetyl-L-2,4-diaminobutyrate + H2O <=> L-2,4-Diaminobutanoate + Acetate (R09801, EC 3.5.1.125). Catalysed by N2-acetyl-L-2,4-diaminobutanoate deacetylase: C4E04_03555, doeB (C4E04_10100).
3. L-2,4-Diaminobutanoate <=> L-Aspartate 4-semialdehyde. L-Glutamate + L-Aspartate 4-semialdehyde <=> 2-Oxoglutarate + L-2,4-Diaminobutanoate (R06977, EC 2.6.1.76). Catalysed by L-2,4-diaminobutyrate transaminase: C4E04_10070.
4. L-Aspartate 4-semialdehyde <=> L-Aspartate. L-Aspartate 4-semialdehyde + NAD+ + H2O <=> L-Aspartate + NADH + H+ (R09805, EC 1.2.1.-). Catalysed by aspartate-semialdehyde dehydrogenase: C4E04_10075.

Reaction sequence 30:
1. 3-Phospho-D-glycerate <=> 3-Phosphonooxypyruvate. 3-Phospho-D-glycerate + NAD+ <=> 3-Phosphonooxypyruvate + NADH + H+ (R01513, EC 1.1.1.95). Catalysed by D-3-phosphoglycerate dehydrogenase / 2-oxoglutarate reductase: C4E04_17045.
2. 3-Phosphonooxypyruvate <=> O-Phospho-L-serine. O-Phospho-L-serine + 2-Oxoglutarate <=> 3-Phosphonooxypyruvate + L-Glutamate (R04173, EC 2.6.1.52). Catalysed by phosphoserine aminotransferase: C4E04_17050.
3. O-Phospho-L-serine <=> L-Serine. O-Phospho-L-serine + H2O <=> L-Serine + Orthophosphate (R00582, EC 3.1.3.3). Catalysed by phosphoserine phosphatase: serB (C4E04_05760).

Reaction sequence 31:
1. L-Glutamate <=> L-Glutamyl 5-phosphate. ATP + L-Glutamate <=> ADP + L-Glutamyl 5-phosphate (R00239, EC 2.7.2.11). Catalysed by glutamate 5-kinase: C4E04_18270.
2. L-Glutamyl 5-phosphate <=> L-Glutamate 5-semialdehyde. L-Glutamate 5-semialdehyde + Orthophosphate + NADP+ <=> L-Glutamyl 5-phosphate + NADPH + H+ (R03313, EC 1.2.1.41). Catalysed by glutamate-5-semialdehyde dehydrogenase: C4E04_18265.
3. L-Glutamate 5-semialdehyde <=> (S)-1-Pyrroline-5-carboxylate. L-Glutamate 5-semialdehyde <=> (S)-1-Pyrroline-5-carboxylate + H2O (R03314). Non-enzymatic.
4. (S)-1-Pyrroline-5-carboxylate <=> L-Proline. L-Proline + NADP+ <=> (S)-1-Pyrroline-5-carboxylate + NADPH + H+ (R01251, EC 1.5.1.2). Catalysed by pyrroline-5-carboxylate reductase: C4E04_05250.

Reaction sequence 32:
1. Propanoyl-CoA <=> (S)-Methylmalonyl-CoA. ATP + Propanoyl-CoA + HCO3- <=> ADP + Orthophosphate + (S)-Methylmalonyl-CoA (R01859, EC 6.4.1.3). Catalysed by propionyl-CoA carboxylase alpha subunit: C4E04_08205; propionyl-CoA carboxylase beta subunit: C4E04_08185.
2. (S)-Methylmalonyl-CoA <=> (R)-Methylmalonyl-CoA. (R)-Methylmalonyl-CoA <=> (S)-Methylmalonyl-CoA (R02765, EC 5.1.99.1). Catalysed by methylmalonyl-CoA/ethylmalonyl-CoA epimerase: mce (C4E04_09340).
3. (R)-Methylmalonyl-CoA <=> Succinyl-CoA (R00833, EC 5.4.99.2). Catalysed by methylmalonyl-CoA mutase: C4E04_13460, C4E04_13480.

Reaction sequence 33:
1. alpha-D-Glucose <=> alpha-D-Glucose 6-phosphate. Reaction R01786 (C4E04_03020), as in step 1 of reaction sequence 5.
2. alpha-D-Glucose 6-phosphate <=> D-Glucose 1-phosphate. D-Glucose 1-phosphate <=> alpha-D-Glucose 6-phosphate (R00959, EC 5.4.2.2). Catalysed by phosphoglucomutase: C4E04_08395.
3. D-Glucose 1-phosphate <=> UDP-glucose. UTP + D-Glucose 1-phosphate <=> Diphosphate + UDP-glucose (R00289, EC 2.7.7.9). Catalysed by UTP--glucose-1-phosphate uridylyltransferase: C4E04_17510.

Reaction sequence 34:
1. Phosphatidylethanolamine <=> Phosphatidyl-N-methylethanolamine. S-Adenosyl-L-methionine + Phosphatidylethanolamine <=> S-Adenosyl-L-homocysteine + Phosphatidyl-N-methylethanolamine (R02056, EC 2.1.1.17). Catalysed by phosphatidylethanolamine/phosphatidyl-N-methylethanolamine N-methyltransferase: C4E04_04605, C4E04_16060.
2. Phosphatidyl-N-methylethanolamine <=> Phosphatidyl-N-dimethylethanolamine. S-Adenosyl-L-methionine + Phosphatidyl-N-methylethanolamine <=> S-Adenosyl-L-homocysteine + Phosphatidyl-N-dimethylethanolamine (R03424, EC 2.1.1.71). Catalysed by phosphatidylethanolamine/phosphatidyl-N-methylethanolamine N-methyltransferase: C4E04_04605, C4E04_16060.
3. Phosphatidyl-N-dimethylethanolamine <=> Phosphatidylcholine. S-Adenosyl-L-methionine + Phosphatidyl-N-dimethylethanolamine <=> S-Adenosyl-L-homocysteine + Phosphatidylcholine (R01320, EC 2.1.1.71). Catalysed by phosphatidylethanolamine/phosphatidyl-N-methylethanolamine N-methyltransferase: C4E04_04605, C4E04_16060.

Reaction sequence 35:
1. Phosphatidate <=> CDP-diacylglycerol. CTP + Phosphatidate <=> Diphosphate + CDP-diacylglycerol (R01799, EC 2.7.7.41). Catalysed by phosphatidate cytidylyltransferase: C4E04_09400.
2. CDP-diacylglycerol <=> Phosphatidylserine. CDP-diacylglycerol + L-Serine <=> CMP + Phosphatidylserine (R01800, EC 2.7.8.8). Catalysed by CDP-diacylglycerol---serine O-phosphatidyltransferase: C4E04_13190.
3. Phosphatidylserine <=> Phosphatidylethanolamine. Phosphatidylserine <=> Phosphatidylethanolamine + CO2 (R02055, EC 4.1.1.65). Catalysed by phosphatidylserine decarboxylase: C4E04_13200.

Reaction sequence 36:
1. L-Serine <=> O-Acetyl-L-serine. L-Serine + Acetyl-CoA <=> O-Acetyl-L-serine + CoA (R00586, EC 2.3.1.30). Catalysed by serine O-acetyltransferase: cysE (C4E04_10875).
2. O-Acetyl-L-serine + Hydrogen sulfide <=> L-Cysteine. O-Acetyl-L-serine + Hydrogen sulfide <=> L-Cysteine + Acetate (R00897, EC 2.5.1.47). Catalysed by cysteine synthase: C4E04_00280, cysK (C4E04_01655).

Reaction sequence 37:
1. L-Arginine <=> L-Ornithine. L-Arginine + H2O <=> L-Ornithine + Urea (R00551, EC 3.5.3.1). Catalysed by arginase: rocF (C4E04_14935).
2. L-Ornithine <=> Putrescine. L-Ornithine <=> Putrescine + CO2 (R00670, EC 4.1.1.17). Catalysed by ornithine decarboxylase: C4E04_17665.

Reaction sequence 38:
1. L-Glutamate <=> gamma-L-Glutamyl-L-cysteine. ATP + L-Glutamate + L-Cysteine <=> ADP + Orthophosphate + gamma-L-Glutamyl-L-cysteine (R00894, EC 6.3.2.2). Catalysed by glutamate---cysteine ligase: C4E04_15135; glutamate---cysteine ligase / carboxylate-amine ligase: C4E04_15140.
2. gamma-L-Glutamyl-L-cysteine <=> Glutathione. ATP + gamma-L-Glutamyl-L-cysteine + Glycine <=> ADP + Orthophosphate + Glutathione (R00497, EC 6.3.2.3). Catalysed by glutathione synthase: C4E04_03840.

Reaction sequence 39:
1. Acetyl-CoA <=> Acetyl phosphate. Acetyl-CoA + Orthophosphate <=> CoA + Acetyl phosphate (R00230, EC 2.3.1.8). Catalysed by phosphate acetyltransferase: C4E04_01075.
2. Acetyl phosphate <=> Acetate. ATP + Acetate <=> ADP + Acetyl phosphate (R00315, EC 2.7.2.1). Catalysed by acetate kinase: C4E04_01080.

Reaction sequence 40:
1. (S)-Malate <=> Pyruvate + CO2. (S)-Malate + NADP+ <=> Pyruvate + CO2 + NADPH + H+ (R00216, EC 1.1.1.40). Catalysed by malate dehydrogenase (oxaloacetate-decarboxylating)(NADP+): C4E04_12415, C4E04_15990.
2. Pyruvate <=> Phosphoenolpyruvate. ATP + Pyruvate + Orthophosphate <=> AMP + Phosphoenolpyruvate + Diphosphate (R00206, EC 2.7.9.1). Catalysed by pyruvate, orthophosphate dikinase: C4E04_14510.

Reaction sequence 41:
1. L-Proline <=> (S)-1-Pyrroline-5-carboxylate. L-Proline + Quinone <=> (S)-1-Pyrroline-5-carboxylate + Hydroquinone (R01253, EC 1.5.5.2). Catalysed by RHH-type transcriptional regulator, proline utilization regulon repressor / proline dehydrogenase / delta 1-pyrroline-5-carboxylate dehydrogenase: C4E04_02165.
2. (S)-1-Pyrroline-5-carboxylate <=> L-Glutamate 5-semialdehyde. L-Glutamate 5-semialdehyde <=> (S)-1-Pyrroline-5-carboxylate + H2O (R03314). Non-enzymatic.
3. L-Glutamate 5-semialdehyde <=> L-Glutamate. L-Glutamate 5-semialdehyde + NADP+ + H2O <=> L-Glutamate + NADPH + H+ (R13148, EC 1.2.1.88). Catalysed by RHH-type transcriptional regulator, proline utilization regulon repressor / proline dehydrogenase / delta 1-pyrroline-5-carboxylate dehydrogenase: C4E04_02165.

Reaction sequence 42:
1. UDP-glucose <=> UDP-glucuronate. UDP-glucose + H2O + 2 NAD+ <=> UDP-glucuronate + 2 NADH + 2 H+ (R00286, EC 1.1.1.22). Catalysed by UDPglucose 6-dehydrogenase: C4E04_13515.
2. UDP-glucuronate <=> UDP-D-galacturonate (R01385, EC 5.1.3.6). Catalysed by UDP-glucuronate 4-epimerase: C4E04_20670.

Reaction sequence 43:
1. UDP-N-acetyl-alpha-D-glucosamine <=> UDP-N-acetyl-D-mannosamine (R00420, EC 5.1.3.14). Catalysed by UDP-N-acetylglucosamine 2-epimerase (non-hydrolysing): C4E04_02335.

The pathway described above: Metabolic pathways - Microvirga sp. 17 mud 1-3
KEGG pathway miv01100
